Generated by homology with MetaCyc database (JunGeng/Microbiota-D3): glycolysis IV (plant cytosol)
Organism: Coprococcus eutactus ATCC 27759
8 reactions and 10 genes.

- ATP + beta-D-fructofuranose 6-phosphate => ADP + beta-D-fructose 1,6-bisphosphate + H+ in the system. 6-phosphofructokinase;6-phosphofructose kinase (EC 2.7.1.11), encoded by NQ536_RS10805 or NQ536_RS12870. Rhea 16110; KEGG R00756.
- beta-D-fructose 1,6-bisphosphate <=> glycerone phosphate + D-glyceraldehyde 3-phosphate in the system. fructose-bisphosphate aldolase;fructose-1,6-bisphosphate aldolase;D-fructose-1,6-bisphosphate D-glyceraldehyde-3-phosphate-lyase (glycerone-phosphate-forming);fructose bisphosphate aldolase;D-fructose 1,6-bisphosphate aldolase (EC 4.1.2.13), encoded by fba. Rhea 14732; KEGG R01068.
- D-glyceraldehyde 3-phosphate <=> glycerone phosphate in the system. triose phosphate isomerase;D-glyceraldehyde-3-phosphate aldose-ketose-isomerase;triosephosphate isomerase;triose-phosphate isomerase (EC 5.3.1.1), encoded by tpiA. Rhea 18588; KEGG R01015.
- D-glyceraldehyde 3-phosphate + NAD+ + phosphate <=> 3-phospho-D-glyceroyl-phosphate + NADH + H+ in the system. glyceraldehyde-3-phosphate dehydrogenase;NAD-dependent glyceraldehyde-3-phosphate dehydrogenase;NAD+-dependent glyceraldehyde-3-phosphate dehydrogenase;glyceraldehyde 3-phosphate dehydrogenase (EC 1.2.1.12), encoded by gap. Rhea 10303; KEGG R01061.
- ATP + 3-phospho-D-glycerate <=> ADP + 3-phospho-D-glyceroyl-phosphate in the system. phosphoglycerate kinase;3-phosphoglycerate kinase (EC 2.7.2.3), encoded by NQ536_RS07035. Rhea 14804; KEGG R01512.
- 2-phospho-D-glycerate <=> 3-phospho-D-glycerate in the system. 2,3-bisphosphoglycerate-independent phosphoglycerate mutase;2,3-bisphosphoglycerate-dependent phosphoglycerate mutase;cofactor-independent phosphoglycerate mutase (EC 5.4.2.12), encoded by gpmI or NQ536_RS03340. Rhea 15904; KEGG R01518.
- 2-phospho-D-glycerate <=> phosphoenolpyruvate + H2O in the system. enolase;phosphoglycerate enolase;phosphopyruvate hydratase (EC 4.2.1.11), encoded by eno. Rhea 10167; KEGG R00658.
- ADP + phosphoenolpyruvate + H+ => ATP + pyruvate in the system. pyruvate kinase (EC 2.7.1.40), encoded by pyk. Rhea 18157; KEGG R00200.